Inorganic Ion Transport and Metabolism in Zymomonas mobilis subsp. mobilis ZM4 = ATCC 31821
Subsystem of iZM4_478 (danlab-uw/zmRBA), a genome-scale metabolic model of Zymomonas mobilis subsp. mobilis ZM4 = ATCC 31821. It holds 21 reactions and 15 genes.

- Calcium [cytoplasm] + Sodium [periplasm] ⇌ Calcium [periplasm] + Sodium [cytoplasm]. calcium / sodium antiporter (1:1), encoded by ZMO0866.
- Cadmium [cytoplasm] + H+ [periplasm] → Cadmium [periplasm] + H+ [cytoplasm]. cadmium (Cd+2) transport out via proton antiport (periplasm), encoded by ZMO0866.
- 2 Chloride [periplasm] + H+ [cytoplasm] → 2 Chloride [cytoplasm] + H+ [periplasm]. chloride transport out via proton antiport (2:1) (periplasm), encoded by ZMO0547 or ZMO0841 or ZMO0866.
- Co2+ [cytoplasm] + H+ [periplasm] → Co2+ [periplasm] + H+ [cytoplasm]. cobalt (Co+2) transport out via proton antiport (periplasm), encoded by ZMO0866.
- ATP [cytoplasm] + Cu+ [cytoplasm] + H2O [cytoplasm] → ADP [cytoplasm] + Cu+ [periplasm] + H+ [cytoplasm] + Phosphate [cytoplasm]. Copper (Cu +1) ABC transporter (periplasm) (EC 3.6.3.54), encoded by ZMO0915.
- ATP [cytoplasm] + Fe2+ [periplasm] + H2O [cytoplasm] → ADP [cytoplasm] + Fe2+ [cytoplasm] + H+ [cytoplasm] + Phosphate [cytoplasm]. iron (II) transport via ABC system (periplasm), encoded by ZMO1541.
- 4 Fe2+ + 4 H+ + O2 → 4 Fe3+ + 2 H2O in the periplasm. ferroxidase (EC 1.16.3.1), encoded by ZMO1410 or ZMO1586.
- H+ [periplasm] + potassium [periplasm] → H+ [cytoplasm] + potassium [cytoplasm]. potassium transport in via proton symport (periplasm), encoded by ZMO1209.
- 2 H+ [cytoplasm] + magnesium [periplasm] ⇌ 2 H+ [periplasm] + magnesium [cytoplasm]. magnesium (Mg+2) transport in/out via proton antiport (periplasm), encoded by ZMO0866 or ZMO0770.
- H+ [periplasm] + Mn2+ [cytoplasm] → H+ [cytoplasm] + Mn2+ [periplasm]. manganese (Mn+2) transport out via proton antiport (periplasm), encoded by ZMO0866.
- ATP [cytoplasm] + H2O [cytoplasm] + Molybdate [periplasm] → ADP [cytoplasm] + H+ [cytoplasm] + Molybdate [cytoplasm] + Phosphate [cytoplasm]. molybdate transport via ABC system (periplasm) (EC 3.6.3.29), no gene assigned.
- Nitrous oxide [periplasm] ⇌ Nitrous oxide [cytoplasm]. nitrious oxide transport (diffusion), no gene assigned.
- 2 H+ [periplasm] + Sodium [cytoplasm] → 2 H+ [cytoplasm] + Sodium [periplasm]. sodium proton antiporter (H:NA is 2) (periplasm), encoded by ZMO0119.
- Ammonium [periplasm] ⇌ Ammonium [cytoplasm]. ammonia reversible transport (periplasm), no gene assigned.
- H+ [periplasm] + nickel [cytoplasm] → H+ [cytoplasm] + nickel [periplasm]. nickle (Ni+2) transport out via proton antiport (periplasm), encoded by ZMO0866.
- Nitric oxide [periplasm] ⇌ Nitric oxide [cytoplasm]. NO transport (diffusion), no gene assigned.
- O2 [periplasm] ⇌ O2 [cytoplasm]. o2 transport via diffusion (periplasm), no gene assigned.
- ATP [cytoplasm] + H2O [cytoplasm] + Phosphate [periplasm] → ADP [cytoplasm] + H+ [cytoplasm] + 2 Phosphate [cytoplasm]. phosphate transport via ABC system (uptake, periplasm) (EC 3.6.3.27), encoded by ZMO1047 and ZMO1048 and ZMO1049 and ZMO1050.
- sulfur dioxide [periplasm] ⇌ sulfur dioxide [cytoplasm]. SO2 transport via diffusion (periplasm), no gene assigned.
- H+ [periplasm] + Sulfate [periplasm] → H+ [cytoplasm] + Sulfate [cytoplasm]. sulfate transport in via proton symport (periplasm to cytoplasm), encoded by ZMO0546.
- H+ [periplasm] + Zinc [cytoplasm] → H+ [cytoplasm] + Zinc [periplasm]. zinc (Zn+2) transport out via proton antiport (periplasm), encoded by ZMO0866.

Genes: ZMO0866, ZMO0547, ZMO0841, ZMO0915, ZMO1541, ZMO1410, ZMO1586, ZMO1209, ZMO0770, ZMO0119, ZMO1047, ZMO1048, ZMO1049, ZMO1050, ZMO0546